29466.62 (emmamglass/PATHGENN): genome-scale metabolic model of Veillonella parvula
File 29466.62.sbml in the GitHub repository emmamglass/PATHGENN.

The model has 932 reactions, 1018 metabolites and 682 genes. Metabolites by compartment: cytosol 979, extracellular 39.
The model file names no subsystems; reactions are grouped by the subsystem or pathway that their identifiers have in BiGG, VMH, KEGG or MetaCyc, so a group may be only a fragment of its pathway.

Subsystems (reactions, genes):
- Reactions with no subsystem: 79, 85
- Purine metabolism: 72, 76
- Pyrimidine metabolism: 54, 42
- Exchange and demand reactions: 45, 0
- Porphyrin and chlorophyll metabolism: 44, 53
- Transport: 34, 0
- Fatty acid biosynthesis: 33, 10
- Cysteine and methionine metabolism: 30, 39
- Arginine and proline metabolism: 27, 23
- Ubiquinone and other terpenoid-quinone biosynthesis: 23, 19
- Glycolysis / Gluconeogenesis: 20, 25
- Phenylalanine, tyrosine and tryptophan biosynthesis: 19, 24
- Lipopolysaccharide biosynthesis: 18, 22
- Alanine, aspartate and glutamate metabolism: 16, 17
- One carbon pool by folate: 16, 10
- Valine, leucine and isoleucine biosynthesis: 16, 10
- Glycine, serine and threonine metabolism: 15, 19
- Folate biosynthesis: 14, 15
- Pentose phosphate pathway: 13, 18
- Nicotinate and nicotinamide metabolism: 13, 17
- Pantothenate and CoA biosynthesis: 13, 12
- Pyruvate metabolism: 12, 16
- Valine, leucine and isoleucine degradation: 12, 10
- Histidine metabolism: 12, 12
- Lysine biosynthesis: 12, 16
- Amino sugar and nucleotide sugar metabolism: 12, 12
- Terpenoid backbone biosynthesis: 11, 10
- Glyoxylate and dicarboxylate metabolism: 10, 16
- Riboflavin metabolism: 10, 9
- Methane metabolism: 9, 9
- Glycerophospholipid metabolism: 9, 8
- Chloroalkane and chloroalkene degradation: 7, 4
- Phenylalanine metabolism: 7, 15
- Galactose metabolism: 7, 6
- Sulfur metabolism: 7, 8
- Selenocompound metabolism: 7, 18
- Thiamine metabolism: 7, 9
- Drug metabolism - other enzymes: 7, 8
- Fructose and mannose metabolism: 6, 8
- Tryptophan metabolism: 6, 8
- Propanoate metabolism: 6, 8
- Glycerolipid metabolism: 6, 7
- Biotin metabolism: 6, 6
- Peptidoglycan biosynthesis: 6, 9
- Vitamin B6 metabolism: 6, 3
- Glucosinolate biosynthesis: 6, 1
- Nitrogen metabolism: 5, 9
- Glutathione metabolism: 5, 4
- Fatty Acid Degradation: 5, 5
- Pentose and glucuronate interconversions: 4, 4
- Chlorocyclohexane and chlorobenzene degradation: 4, 1
- Aminobenzoate degradation: 4, 5
- Starch and sucrose metabolism: 3, 5
- Carbon fixation in photosynthetic organisms: 3, 5
- D-Glutamine and D-glutamate metabolism: 3, 3
- Citrate cycle (TCA cycle): 3, 8
- Tyrosine metabolism: 3, 3
- beta-Alanine metabolism: 3, 3
- D-Alanine metabolism: 3, 5
- Nitrotoluene degradation: 3, 1
- Drug metabolism - cytochrome P450: 3, 1
- superpathway of phospholipid biosynthesis I (bacteria): 3, 0
- Aminoacyl-tRNA biosynthesis: 2, 3
- Benzoate degradation: 2, 4
- Butanoate metabolism: 2, 1
- molybdenum cofactor biosynthesis: 2, 6
- Taurine and hypotaurine metabolism: 2, 3
- Limonene and pinene degradation: 2, 4
- Ascorbate and aldarate metabolism: 2, 4
- Naphthalene degradation: 2, 1
- D-Arginine and D-ornithine metabolism: 2, 1
- Butirosin and neomycin biosynthesis: 2, 2
- Arachidonic acid metabolism: 2, 1
- Biosynthesis of ansamycins: 1, 2
- ribose phosphorylation: 1, 1
- superpathway of seleno-compound metabolism: 1, 2
- Kdo transfer to lipid IVA III (Chlamydia): 1, 3
- Styrene degradation: 1, 2
- Glycosphingolipid biosynthesis - ganglio series: 1, 1
- Ether lipid metabolism: 1, 1
- S-methyl-5'-thioadenosine degradation III: 1, 2
- Phenylpropanoid biosynthesis: 1, 1
- superpathway of (Kdo)2-lipid A biosynthesis: 1, 1
- Xylene degradation: 1, 1
- Sphingolipid metabolism: 1, 1
- Steroid hormone biosynthesis: 1, 1
- cyanate degradation: 1, 4
- pyruvate fermentation to acetate and lactate I: 1, 1
- superpathway of cytosolic glycolysis (plants), pyruvate dehydrogenase and TCA cycle: 1, 1
- Metabolism of xenobiotics by cytochrome P450: 1, 1
- Retinol metabolism: 1, 1
- Phosphonate and phosphinate metabolism: 1, 1
- Lysine degradation: 1, 1
- Biosynthesis of unsaturated fatty acids: 1, 1
- fatty acid beta-oxidation II (peroxisome): 1, 1
- Steroid degradation: 1, 1
- glycerol degradation V: 1, 1
- citrate lyase activation: 1, 1
- enterobacterial common antigen biosynthesis: 1, 1
- Caprolactam degradation: 1, 3
- Fatty acid elongation: 1, 1
- superpathway of fatty acid biosynthesis II (plant): 1, 0
- thiazole component of thiamine diphosphate biosynthesis IV: 1, 0
- iron reduction and absorption: 1, 0
- thiazole biosynthesis III (eukaryotes): 1, 0
- C4 photosynthetic carbon assimilation cycle, NAD-ME type: 1, 0

Biomass reaction Biomass Reaction: 0.4 Protein biosynthesis + 0.15 RNA transcription + 0.05 DNA replication + 0.05 Lipid + 0.2 Cofactor Pool + 20 H2O + 20 ATP => Biomass + 20 ADP + 20 Phosphate